2-Acyl-sn-glycero-3-phosphoglycerol (N-C18:1) metabolism (SMP0677560)

Organism: Escherichia coli O6:H1 (strain CFT073 / ATCC 700928 / UPEC)
Category: Metabolite Pathway / Metabolic
Propagated by homology from SMP0653543

Summary:
The metabolism of 1-Acyl-sn-glycero-3-phosphoethanolamine compounds represents a tightly coordinated sequence of biosynthetic and degradative processes that connect lipid metabolism with central carbon pathways such as glycolysis. The pathway typically begins with the formation of glycerol 3-phosphate, generated through the NADPH-dependent reduction of dihydroxyacetone phosphate (DHAP) by glycerol-3-phosphate dehydrogenase, linking the lipid pathway to glycolytic intermediates. This glycerol 3-phosphate then serves as a foundational scaffold for phospholipid biosynthesis. In the first acylation step, glycerol-3-phosphate acyltransferase transfers an acyl group from a corresponding acyl-CoA (such as lauroyl-, myristoyl-, or palmitoyl-CoA) to the sn-1 position, producing a lysophosphatidic acid (LysoPA) species. A second acyl chain, typically unsaturated, is added at the sn-2 position by 1-acylglycerol-3-phosphate O-acyltransferase, forming a fully acylated phosphatidic acid (PA). This PA is then activated by CDP-diglyceride synthetase using cytidine triphosphate (CTP) to yield CDP-diacylglycerol (CDP-DG), a key intermediate in the biosynthesis of phospholipids. Through the action of phosphatidylserine synthase, L-serine is incorporated to form phosphatidylserine (PS), which is subsequently decarboxylated by phosphatidylserine decarboxylase to produce phosphatidylethanolamine (PE). This PE can then undergo N-acylation of its ethanolamine headgroup, catalyzed by phospholipase A1, which transfers an additional acyl group (often saturated) from an acyl-CoA to form 1-Acyl-sn-glycero-3-phosphoethanolamine (N-acyl-PE). At this point, the N-acyl-PE molecule may function as a membrane-associated signaling or structural lipid. However, it can also be routed back into central metabolism. Glycerophosphoryl diester phosphodiesterase hydrolyzes the compound to yield 1-acyl-sn-glycerol 3-phosphate, ethanolamine, and a proton. The liberated ethanolamine is further catabolized by ethanolamine ammonia-lyase, which converts it into acetaldehyde and ammonia. Acetaldehyde is then oxidized by acetaldehyde dehydrogenase in the presence of NAD⁺ and Coenzyme A to form acetyl-CoA, a core metabolic intermediate that feeds directly into the TCA cycle or glycolysis via the acetyl-CoA.

References:
PMID 8041620, PMID 9278503, PMID 16738553, PMID 10074094, PMID 6251087, PMID 6997313, PMID 1557036, PMID 2995358, PMID 2002065, PMID 9205837, PMID 3042771, PMID 7610040, PMID 1851953, PMID 2829735